One subsystem of EMBL GEMs Staphylococcus pettenkoferi FDAARGOS 288, a genome-scale metabolic model of Staphylococcus pettenkoferi FDAARGOS 288: 4 reactions and 4 genes.
The model file names no subsystems; reactions are grouped by the subsystem or pathway that their identifiers have in BiGG, VMH, KEGG or MetaCyc, so a group may be only a fragment of its pathway.

1. Hydroxyacylglutathione hydrolase, EC 3.1.2.6
   H2O + (R)-S-Lactoylglutathione → Reduced glutathione + H+ + D-Lactate  (cytosol)
   Genes: WP_088606291.1

2. Lacaldehyde reductase (R-propane-1,2-diol forming), EC 1.1.1.77
   H+ + D-Lactaldehyde + Nicotinamide adenine dinucleotide - reduced ⇌ (R)-Propane-1,2-diol + Nicotinamide adenine dinucleotide  (cytosol)

3. Methylglyoxal synthase, EC 4.2.3.3
   Dihydroxyacetone phosphate → Methylglyoxal + Phosphate  (cytosol)
   Genes: WP_002472990.1 (can also be spontaneous)

4. Aldose reductase (methylglyoxal), EC 1.1.1.-
   H+ + Methylglyoxal + Nicotinamide adenine dinucleotide phosphate - reduced → Acetol + Nicotinamide adenine dinucleotide phosphate  (cytosol)
   Genes: WP_002471513.1 or WP_002471787.1

Subsystem: Methylglyoxal Metabolism